A KEGG organism pathway
Organism: Yersinia pestis Shasta (Prokaryotes > Bacteria > Enterobacteria > Yersinia)
Derived from the reference map by orthology, which does not show that the pathway is active here.

[Reaction sequence 1]
1. Phosphoenolpyruvate + D-Erythrose 4-phosphate => 2-Dehydro-3-deoxy-D-arabino-heptonate 7-phosphate. Phosphoenolpyruvate + D-Erythrose 4-phosphate + H2O <=> 2-Dehydro-3-deoxy-D-arabino-heptonate 7-phosphate + Orthophosphate (R01826, EC 2.5.1.54). Catalysed by 3-deoxy-7-phosphoheptulonate synthase: BZ15_1114, BZ15_2428, BZ15_243.
2. 2-Dehydro-3-deoxy-D-arabino-heptonate 7-phosphate => 3-Dehydroquinate. 2-Dehydro-3-deoxy-D-arabino-heptonate 7-phosphate <=> 3-Dehydroquinate + Orthophosphate (R03083, EC 4.2.3.4). Catalysed by 3-dehydroquinate synthase: aroB (BZ15_3416).
3. 3-Dehydroquinate <=> 3-Dehydroshikimate. 3-Dehydroquinate <=> 3-Dehydroshikimate + H2O (R03084, EC 4.2.1.10). Catalysed by 3-dehydroquinate dehydratase II: aroQ (BZ15_4104).
4. 3-Dehydroshikimate <=> Shikimate. Shikimate + NADP+ <=> 3-Dehydroshikimate + NADPH + H+ (R02413, EC 1.1.1.25). Catalysed by shikimate dehydrogenase: BZ15_1951, aroE (BZ15_3325).
5. Shikimate => Shikimate 3-phosphate. ATP + Shikimate <=> ADP + Shikimate 3-phosphate (R02412, EC 2.7.1.71). Catalysed by shikimate kinase: aroL (BZ15_317), aroK (BZ15_3417).
6. Shikimate 3-phosphate <=> 5-O-(1-Carboxyvinyl)-3-phosphoshikimate. Phosphoenolpyruvate + Shikimate 3-phosphate <=> Orthophosphate + 5-O-(1-Carboxyvinyl)-3-phosphoshikimate (R03460, EC 2.5.1.19). Catalysed by 3-phosphoshikimate 1-carboxyvinyltransferase: aroA (BZ15_2163).
7. 5-O-(1-Carboxyvinyl)-3-phosphoshikimate => Chorismate. 5-O-(1-Carboxyvinyl)-3-phosphoshikimate <=> Chorismate + Orthophosphate (R01714, EC 4.2.3.5). Catalysed by chorismate synthase: aroC (BZ15_774).

[Reaction sequence 2]
1. Chorismate => Anthranilate. Chorismate + Ammonia <=> Anthranilate + Pyruvate + H2O (R00985, EC 4.1.3.27). Catalysed by anthranilate synthase component I: trpE (BZ15_1331); anthranilate synthase component II: trpG (BZ15_1332). Alternatively: Chorismate + L-Glutamine <=> Anthranilate + Pyruvate + L-Glutamate (R00986, EC 4.1.3.27). Catalysed by anthranilate synthase component I: trpE; anthranilate synthase component II: trpG.
2. Anthranilate <=> N-(5-Phospho-D-ribosyl)anthranilate. N-(5-Phospho-D-ribosyl)anthranilate + Diphosphate <=> Anthranilate + 5-Phospho-alpha-D-ribose 1-diphosphate (R01073, EC 2.4.2.18). Catalysed by anthranilate phosphoribosyltransferase: trpD (BZ15_1333).
3. N-(5-Phospho-D-ribosyl)anthranilate <=> 1-(2-Carboxyphenylamino)-1-deoxy-D-ribulose 5-phosphate (R03509, EC 5.3.1.24). Catalysed by indole-3-glycerol phosphate synthase / phosphoribosylanthranilate isomerase: BZ15_1334.
4. 1-(2-Carboxyphenylamino)-1-deoxy-D-ribulose 5-phosphate <=> Indoleglycerol phosphate. 1-(2-Carboxyphenylamino)-1-deoxy-D-ribulose 5-phosphate <=> Indoleglycerol phosphate + CO2 + H2O (R03508, EC 4.1.1.48). Catalysed by indole-3-glycerol phosphate synthase / phosphoribosylanthranilate isomerase: BZ15_1334.
5. Indoleglycerol phosphate <=> L-Tryptophan. L-Serine + Indoleglycerol phosphate <=> L-Tryptophan + D-Glyceraldehyde 3-phosphate + H2O (R02722, EC 4.2.1.20). Catalysed by tryptophan synthase alpha chain: trpA (BZ15_1336); tryptophan synthase beta chain: trpB (BZ15_1335).

[Reaction sequence 3]
1. Chorismate <=> Prephenate (R01715, EC 5.4.99.5). Catalysed by chorismate mutase: BZ15_2201; chorismate mutase / prephenate dehydratase: BZ15_248; chorismate mutase / prephenate dehydrogenase: tyrA (BZ15_244).
2. Prephenate => Phenylpyruvate. Prephenate <=> Phenylpyruvate + H2O + CO2 (R01373, EC 4.2.1.51, 4.2.1.91). Catalysed by cyclohexadienyl dehydratase: BZ15_180; chorismate mutase / prephenate dehydratase: BZ15_248.
3. Phenylpyruvate <=> L-Phenylalanine. L-Phenylalanine + 2-Oxoglutarate <=> Phenylpyruvate + L-Glutamate (R00694, EC 2.6.1.1, 2.6.1.57, 2.6.1.9). Catalysed by aspartate aminotransferase: aspC (BZ15_2142); histidinol-phosphate aminotransferase: hisC (BZ15_2005); aromatic-amino-acid transaminase: tyrB (BZ15_3251).

[Reaction sequence 4]
1. Chorismate <=> Prephenate. Reaction R01715 (BZ15_2201, BZ15_248, tyrA), as in step 1 of reaction sequence 3.
2. Prephenate <=> 3-(4-Hydroxyphenyl)pyruvate. Prephenate + NAD+ <=> 3-(4-Hydroxyphenyl)pyruvate + CO2 + NADH + H+ (R01728, EC 1.3.1.12). Catalysed by chorismate mutase / prephenate dehydrogenase: tyrA.
3. 3-(4-Hydroxyphenyl)pyruvate <=> L-Tyrosine. L-Tyrosine + 2-Oxoglutarate <=> 3-(4-Hydroxyphenyl)pyruvate + L-Glutamate (R00734, EC 2.6.1.1, 2.6.1.57, 2.6.1.9). Catalysed by aspartate aminotransferase: aspC; histidinol-phosphate aminotransferase: hisC; aromatic-amino-acid transaminase: tyrB.

[Further reactions]
Prephenate => L-Arogenate. Oxaloacetate + L-Arogenate <=> L-Aspartate + Prephenate (R01731, EC 2.6.1.57). Catalysed by aromatic-amino-acid transaminase: tyrB.
L-Arogenate => L-Phenylalanine. L-Arogenate <=> L-Phenylalanine + H2O + CO2 (R00691, EC 4.2.1.51, 4.2.1.91). Catalysed by cyclohexadienyl dehydratase: BZ15_180; chorismate mutase / prephenate dehydratase: BZ15_248.
Indoleglycerol phosphate <=> Indole. Indoleglycerol phosphate <=> Indole + D-Glyceraldehyde 3-phosphate (R02340, EC 4.2.1.20). Catalysed by tryptophan synthase alpha chain: trpA; tryptophan synthase beta chain: trpB.
Indole => L-Tryptophan. L-Serine + Indole <=> L-Tryptophan + H2O (R00674, EC 4.2.1.20). Catalysed by tryptophan synthase alpha chain: trpA; tryptophan synthase beta chain: trpB.

This pathway is Phenylalanine, tyrosine and tryptophan biosynthesis - Yersinia pestis Shasta.
KEGG pathway ypv00400
Class: Metabolism > Amino acid metabolism

[Modules complete in this genome]
Shikimate pathway, phosphoenolpyruvate + erythrose-4P => chorismate (M00022)
Tryptophan biosynthesis, chorismate => tryptophan (M00023)
Phenylalanine biosynthesis, chorismate => phenylpyruvate => phenylalanine (M00024)
Tyrosine biosynthesis, chorismate => HPP => tyrosine (M00025)
